Alanine and aspartate metabolism in Streptococcus agalactiae MRI Z1 205
Subsystem of AGORA2 Streptococcus agalactiae MRI Z1 205, a genome-scale metabolic model of Streptococcus agalactiae MRI Z1 205, version 2.01. It holds 8 reactions and 8 genes.

1. Alanine Racemase, EC 5.1.1.1
   L-alanine ⇌ D-alanine  (cytosol)
   Genes: 1154842.3.1741.peg

2. D-alanine--D-alanine ligase (EC 6.3.2.4)
   2 D-alanine + ATP → ADP + D-Alanyl-D-alanine + H+ + phosphate  (cytosol)

3. N-Acetyl-L-Aspartate Amidohydrolase, EC 3.5.1.15
   N-acetyl-L-aspartate(2-) + H2O → Acetate + L-aspartate  (cytosol)
   Genes: SAG0118_RS0108860

4. argininosuccinate synthase, reversible, EC 6.3.4.5
   L-aspartate + ATP + L-citrulline ⇌ AMP + N(omega)-(L-Arginino)succinate + H+ + Diphosphate  (cytosol)
   Genes: 1154842.3.844_23.peg

5. Argininosuccinate Lyase, EC 4.3.2.1
   N(omega)-(L-Arginino)succinate ⇌ L-arginine + Fumarate  (cytosol)
   Genes: 1154842.3.843_26.peg or 1154842.3.921_25.peg

6. asparagine synthetase, EC 6.3.1.1
   L-aspartate + ATP + Ammonium → AMP + L-asparagine + H+ + Diphosphate  (cytosol)
   Genes: 1154842.3.317.peg

7. L-Asparagine Amidohydrolase / Cyanoamino Acid Metabolism / Nitrogen Metabolism Ec:3.5.1.1 Ec:3.5.1.38
   L-asparagine + H2O → L-aspartate + Ammonium  (cytosol)
   Genes: 1154842.3.1736_15.peg

8. Aspartate Transaminase, EC 2.6.1.1
   2-Oxoglutarate + L-aspartate ⇌ L-glutamate + Oxaloacetate  (cytosol)
   Genes: 1154842.3.390.peg